Path2Models BMID000000140417: Tropane, piperidine and pyridine alkaloid biosynthesis
Organism: Oceanithermus profundus (strain DSM 14977 / NBRC 100410 / VKM B-2274 / 506)
3 reactions and 4 genes.
The model assigns no subsystems; reactions are grouped by the KEGG pathway of their KEGG reaction, so a group may be only a fragment of its pathway. Arrows are two-way because the pipeline did not curate directions.

- 2-oxoglutarate + L-phenylalanine ⇌ keto-phenylpyruvate + L-glutamate in the intracellular. L-Phenylalanine:2-oxoglutarate aminotransferase (EC 2.6.1.1, 2.6.1.24, 2.6.1.42, 2.6.1.5, 2.6.1.57, 2.6.1.58, 2.6.1.60, 2.6.1.7, 2.6.1.9), encoded by Ocepr_0401 or Ocepr_0578 or Ocepr_2121 or MetaCyc_GH5I_2168_MONOMER. KEGG R00694.
- pyruvate + L-phenylalanine ⇌ keto-phenylpyruvate + L-alanine zwitterion in the intracellular. L-phenylalanine:pyruvate aminotransferase (EC 2.6.1.58), encoded by Ocepr_0401 or Ocepr_0578 or Ocepr_2121. KEGG R00692.
- H(+) + H2O + L-1-piperideine-6-carboxylate ⇌ allysine zwitterion in the intracellular. (S)-2-Amino-6-oxohexanoate hydro-lyase (spontaneous) (EC 1.4.1.18), no gene assigned. KEGG R02317.